SRR22360821_bin.11 (ParkinsonLab/Chicken_microbiome): L-isoleucine biosynthesis V
Organism: an organism or community that the file does not name
6 reactions and 2 genes.

- ATP + CoA + Acetate -> H+ + PPi + AMP + Acetyl-CoA in the cytosol. Acetate:CoA ligase (AMP-forming) (EC 6.2.1.1), encoded by k141_83439_3962_2406.
- ATP + Acetate -> PPi + Acetyl adenylate in the cytosol. ATP:acetate adenylyltransferase (EC 6.2.1.1), encoded by k141_83439_3962_2406.
- CoA + Acetyl adenylate -> H+ + AMP + Acetyl-CoA in the cytosol. acetyl adenylate:CoA acetyltransferase (EC 6.2.1.1), encoded by k141_83439_3962_2406.
- 2-Oxoglutarate + L-Leucine <-> L-Glutamate + 4MOP in the cytosol. L-Leucine:2-oxoglutarate aminotransferase (EC 2.6.1.42), encoded by k141_103047_2240_3226.
- 2-Oxoglutarate + L-Valine <-> L-Glutamate + 3-Methyl-2-oxobutanoate in the cytosol. L-Valine:2-oxoglutarate aminotransferase (EC 2.6.1.42), encoded by k141_103047_2240_3226.
- 2-Oxoglutarate + L-Isoleucine <-> L-Glutamate + 3MOP in the cytosol. L-Isoleucine:2-oxoglutarate aminotransferase (EC 2.6.1.42), encoded by k141_103047_2240_3226.